Metabolic pathways - Calliphora vicina (urban bluebottle blowfly) (part 1 of 8)
KEGG pathway cvj01100
Organism: Calliphora vicina (urban bluebottle blowfly) (Eukaryotes > Animals > Insects > Diptera)
Genes are placed on KEGG's reference pathway by orthology. The organism may not use every step.
Only part of this genome's gene assignments is listed here.
Class: Pathway map

Fatty acid biosynthesis, elongation (module M00083, complete in this genome)
(1) Acetyl-[acyl-carrier protein] + Malonyl-[acyl-carrier protein] <=> Acetoacetyl-[acp]. Acetyl-[acyl-carrier protein] + Malonyl-[acyl-carrier protein] <=> Acetoacetyl-[acp] + CO2 + Acyl-carrier protein (R04355, EC 2.3.1.179, 2.3.1.85). Catalysed by fatty acid synthase, animal type: FASN1 (135952563), FASN3 (135962964), 135962980; 3-oxoacyl-[acyl-carrier-protein] synthase II: 135963720.
(2) Acetoacetyl-[acp] <=> (3R)-3-Hydroxybutanoyl-[acyl-carrier protein]. (3R)-3-Hydroxybutanoyl-[acyl-carrier protein] + NADP+ <=> Acetoacetyl-[acp] + NADPH + H+ (R04533, EC 2.3.1.85). Catalysed by fatty acid synthase, animal type: FASN1, FASN3, 135962980.
(3) (3R)-3-Hydroxybutanoyl-[acyl-carrier protein] <=> But-2-enoyl-[acyl-carrier protein]. (3R)-3-Hydroxybutanoyl-[acyl-carrier protein] <=> But-2-enoyl-[acyl-carrier protein] + H2O (R04428, EC 2.3.1.85). Catalysed by fatty acid synthase, animal type: FASN1, FASN3, 135962980.
(4) But-2-enoyl-[acyl-carrier protein] <=> Butyryl-[acp]. Butyryl-[acp] + NADP+ <=> But-2-enoyl-[acyl-carrier protein] + NADPH + H+ (R04430, EC 2.3.1.85, 1.3.1.-). Catalysed by fatty acid synthase, animal type: FASN1, FASN3, 135962980; mitochondrial enoyl-[acyl-carrier protein] reductase / trans-2-enoyl-CoA reductase: 135961127, 135961604.
(5) Butyryl-[acp] + Malonyl-[acyl-carrier protein] <=> 3-Oxohexanoyl-[acp]. Butyryl-[acp] + Malonyl-[acyl-carrier protein] <=> 3-Oxohexanoyl-[acp] + CO2 + Acyl-carrier protein (R04952, EC 2.3.1.179, 2.3.1.85). Catalysed by fatty acid synthase, animal type: FASN1, FASN3, 135962980; 3-oxoacyl-[acyl-carrier-protein] synthase II: 135963720.
(6) 3-Oxohexanoyl-[acp] <=> (3R)-3-Hydroxyhexanoyl-[acyl-carrier protein]. (3R)-3-Hydroxyhexanoyl-[acyl-carrier protein] + NADP+ <=> 3-Oxohexanoyl-[acp] + NADPH + H+ (R04953, EC 2.3.1.85). Catalysed by fatty acid synthase, animal type: FASN1, FASN3, 135962980.
(7) (3R)-3-Hydroxyhexanoyl-[acyl-carrier protein] <=> trans-Hex-2-enoyl-[acp]. (3R)-3-Hydroxyhexanoyl-[acyl-carrier protein] <=> trans-Hex-2-enoyl-[acp] + H2O (R04954, EC 2.3.1.85). Catalysed by fatty acid synthase, animal type: FASN1, FASN3, 135962980.
(8) trans-Hex-2-enoyl-[acp] <=> Hexanoyl-[acp]. Hexanoyl-[acp] + NADP+ <=> trans-Hex-2-enoyl-[acp] + NADPH + H+ (R04956, EC 2.3.1.85, 1.3.1.-). Catalysed by fatty acid synthase, animal type: FASN1, FASN3, 135962980; mitochondrial enoyl-[acyl-carrier protein] reductase / trans-2-enoyl-CoA reductase: 135961127, 135961604.
(9) Hexanoyl-[acp] + Malonyl-[acyl-carrier protein] <=> 3-Oxooctanoyl-[acp]. Hexanoyl-[acp] + Malonyl-[acyl-carrier protein] <=> 3-Oxooctanoyl-[acp] + CO2 + Acyl-carrier protein (R04957, EC 2.3.1.179, 2.3.1.85). Catalysed by fatty acid synthase, animal type: FASN1, FASN3, 135962980; 3-oxoacyl-[acyl-carrier-protein] synthase II: 135963720.
(10) 3-Oxooctanoyl-[acp] <=> (3R)-3-Hydroxyoctanoyl-[acyl-carrier protein]. (3R)-3-Hydroxyoctanoyl-[acyl-carrier protein] + NADP+ <=> 3-Oxooctanoyl-[acp] + NADPH + H+ (R04536, EC 2.3.1.85). Catalysed by fatty acid synthase, animal type: FASN1, FASN3, 135962980.
(11) (3R)-3-Hydroxyoctanoyl-[acyl-carrier protein] <=> trans-Oct-2-enoyl-[acp]. (3R)-3-Hydroxyoctanoyl-[acyl-carrier protein] <=> trans-Oct-2-enoyl-[acp] + H2O (R04537, EC 2.3.1.85). Catalysed by fatty acid synthase, animal type: FASN1, FASN3, 135962980.
(12) trans-Oct-2-enoyl-[acp] <=> Octanoyl-[acp]. Octanoyl-[acp] + NADP+ <=> trans-Oct-2-enoyl-[acp] + NADPH + H+ (R04959, EC 2.3.1.85, 1.3.1.-). Catalysed by fatty acid synthase, animal type: FASN1, FASN3, 135962980; mitochondrial enoyl-[acyl-carrier protein] reductase / trans-2-enoyl-CoA reductase: 135961127, 135961604.
(13) Octanoyl-[acp] + Malonyl-[acyl-carrier protein] <=> 3-Oxodecanoyl-[acp]. Octanoyl-[acp] + Malonyl-[acyl-carrier protein] <=> 3-Oxodecanoyl-[acp] + CO2 + Acyl-carrier protein (R04960, EC 2.3.1.179, 2.3.1.85). Catalysed by fatty acid synthase, animal type: FASN1, FASN3, 135962980; 3-oxoacyl-[acyl-carrier-protein] synthase II: 135963720.
(14) 3-Oxodecanoyl-[acp] <=> (3R)-3-Hydroxydecanoyl-[acyl-carrier protein]. (3R)-3-Hydroxydecanoyl-[acyl-carrier protein] + NADP+ <=> 3-Oxodecanoyl-[acp] + NADPH (R04534, EC 2.3.1.85). Catalysed by fatty acid synthase, animal type: FASN1, FASN3, 135962980.
(15) (3R)-3-Hydroxydecanoyl-[acyl-carrier protein] <=> trans-Dec-2-enoyl-[acp]. (3R)-3-Hydroxydecanoyl-[acyl-carrier protein] <=> trans-Dec-2-enoyl-[acp] + H2O (R04535, EC 2.3.1.85). Catalysed by fatty acid synthase, animal type: FASN1, FASN3, 135962980.
(16) trans-Dec-2-enoyl-[acp] <=> Decanoyl-[acp]. Decanoyl-[acp] + NADP+ <=> trans-Dec-2-enoyl-[acp] + NADPH + H+ (R04962, EC 2.3.1.85, 1.3.1.-). Catalysed by fatty acid synthase, animal type: FASN1, FASN3, 135962980; mitochondrial enoyl-[acyl-carrier protein] reductase / trans-2-enoyl-CoA reductase: 135961127, 135961604.
(17) Decanoyl-[acp] + Malonyl-[acyl-carrier protein] <=> 3-Oxododecanoyl-[acp]. Decanoyl-[acp] + Malonyl-[acyl-carrier protein] <=> 3-Oxododecanoyl-[acp] + CO2 + Acyl-carrier protein (R04963, EC 2.3.1.179, 2.3.1.85). Catalysed by fatty acid synthase, animal type: FASN1, FASN3, 135962980; 3-oxoacyl-[acyl-carrier-protein] synthase II: 135963720.
(18) 3-Oxododecanoyl-[acp] <=> (3R)-3-Hydroxydodecanoyl-[acyl-carrier protein]. (3R)-3-Hydroxydodecanoyl-[acyl-carrier protein] + NADP+ <=> 3-Oxododecanoyl-[acp] + NADPH + H+ (R04964, EC 2.3.1.85). Catalysed by fatty acid synthase, animal type: FASN1, FASN3, 135962980.
(19) (3R)-3-Hydroxydodecanoyl-[acyl-carrier protein] <=> trans-Dodec-2-enoyl-[acp]. (3R)-3-Hydroxydodecanoyl-[acyl-carrier protein] <=> trans-Dodec-2-enoyl-[acp] + H2O (R04965, EC 2.3.1.85). Catalysed by fatty acid synthase, animal type: FASN1, FASN3, 135962980.
(20) trans-Dodec-2-enoyl-[acp] <=> Dodecanoyl-[acyl-carrier protein]. Dodecanoyl-[acyl-carrier protein] + NADP+ <=> trans-Dodec-2-enoyl-[acp] + NADPH + H+ (R04725, EC 2.3.1.85, 1.3.1.-). Catalysed by fatty acid synthase, animal type: FASN1, FASN3, 135962980; mitochondrial enoyl-[acyl-carrier protein] reductase / trans-2-enoyl-CoA reductase: 135961127, 135961604.
(21) Dodecanoyl-[acyl-carrier protein] + Malonyl-[acyl-carrier protein] <=> 3-Oxotetradecanoyl-[acp]. Dodecanoyl-[acyl-carrier protein] + Malonyl-[acyl-carrier protein] <=> 3-Oxotetradecanoyl-[acp] + CO2 + Acyl-carrier protein (R04726, EC 2.3.1.179, 2.3.1.85). Catalysed by fatty acid synthase, animal type: FASN1, FASN3, 135962980; 3-oxoacyl-[acyl-carrier-protein] synthase II: 135963720.
(22) 3-Oxotetradecanoyl-[acp] <=> (3R)-3-Hydroxytetradecanoyl-[acyl-carrier protein]. (3R)-3-Hydroxytetradecanoyl-[acyl-carrier protein] + NADP+ <=> 3-Oxotetradecanoyl-[acp] + NADPH + H+ (R04566, EC 2.3.1.85). Catalysed by fatty acid synthase, animal type: FASN1, FASN3, 135962980.
(23) (3R)-3-Hydroxytetradecanoyl-[acyl-carrier protein] <=> trans-Tetradec-2-enoyl-[acp]. (3R)-3-Hydroxytetradecanoyl-[acyl-carrier protein] <=> trans-Tetradec-2-enoyl-[acp] + H2O (R04568, EC 2.3.1.85). Catalysed by fatty acid synthase, animal type: FASN1, FASN3, 135962980.
(24) trans-Tetradec-2-enoyl-[acp] <=> Tetradecanoyl-[acp]. Tetradecanoyl-[acp] + NADP+ <=> trans-Tetradec-2-enoyl-[acp] + NADPH + H+ (R04967, EC 2.3.1.85, 1.3.1.-). Catalysed by fatty acid synthase, animal type: FASN1, FASN3, 135962980; mitochondrial enoyl-[acyl-carrier protein] reductase / trans-2-enoyl-CoA reductase: 135961127, 135961604.
(25) Tetradecanoyl-[acp] + Malonyl-[acyl-carrier protein] <=> 3-Oxohexadecanoyl-[acp]. Tetradecanoyl-[acp] + Malonyl-[acyl-carrier protein] <=> 3-Oxohexadecanoyl-[acp] + CO2 + Acyl-carrier protein (R04968, EC 2.3.1.179, 2.3.1.85). Catalysed by fatty acid synthase, animal type: FASN1, FASN3, 135962980; 3-oxoacyl-[acyl-carrier-protein] synthase II: 135963720.
(26) 3-Oxohexadecanoyl-[acp] <=> (3R)-3-Hydroxypalmitoyl-[acyl-carrier protein]. (3R)-3-Hydroxypalmitoyl-[acyl-carrier protein] + NADP+ <=> 3-Oxohexadecanoyl-[acp] + NADPH + H+ (R04543, EC 2.3.1.85). Catalysed by fatty acid synthase, animal type: FASN1, FASN3, 135962980.
(27) (3R)-3-Hydroxypalmitoyl-[acyl-carrier protein] <=> trans-Hexadec-2-enoyl-[acp]. (3R)-3-Hydroxypalmitoyl-[acyl-carrier protein] <=> trans-Hexadec-2-enoyl-[acp] + H2O (R04544, EC 2.3.1.85). Catalysed by fatty acid synthase, animal type: FASN1, FASN3, 135962980.
(28) trans-Hexadec-2-enoyl-[acp] <=> Hexadecanoyl-[acp]. Hexadecanoyl-[acp] + NADP+ <=> trans-Hexadec-2-enoyl-[acp] + NADPH + H+ (R04970, EC 2.3.1.85, 1.3.1.-). Catalysed by fatty acid synthase, animal type: FASN1, FASN3, 135962980; mitochondrial enoyl-[acyl-carrier protein] reductase / trans-2-enoyl-CoA reductase: 135961127, 135961604.

beta-Oxidation (module M00087, complete in this genome)
(1) Palmitoyl-CoA <=> trans-Hexadec-2-enoyl-CoA. Palmitoyl-CoA + FAD <=> trans-Hexadec-2-enoyl-CoA + FADH2 (R01279, EC 1.3.3.6, 1.3.8.7, 1.3.8.9). Catalysed by acyl-CoA oxidase: 135961888, ACOX1 (135962410); acyl-CoA dehydrogenase: Mcad (135955847); very long chain acyl-CoA dehydrogenase: 135949473, 135949474, 135949475.
(2) trans-Hexadec-2-enoyl-CoA <=> (S)-3-Hydroxyhexadecanoyl-CoA. (S)-3-Hydroxyhexadecanoyl-CoA <=> trans-Hexadec-2-enoyl-CoA + H2O (R04738, EC 4.2.1.17). Catalysed by enoyl-CoA hydratase: 135960618, Echs1 (135960755); enoyl-CoA hydratase / long-chain 3-hydroxyacyl-CoA dehydrogenase: Mtpalpha (135952347).
(3) (S)-3-Hydroxyhexadecanoyl-CoA <=> 3-Oxopalmitoyl-CoA. (S)-3-Hydroxyhexadecanoyl-CoA + NAD+ <=> 3-Oxopalmitoyl-CoA + NADH + H+ (R04737, EC 1.1.1.211). Catalysed by enoyl-CoA hydratase / long-chain 3-hydroxyacyl-CoA dehydrogenase: Mtpalpha.
(4) 3-Oxopalmitoyl-CoA <=> Tetradecanoyl-CoA + Acetyl-CoA. Tetradecanoyl-CoA + Acetyl-CoA <=> CoA + 3-Oxopalmitoyl-CoA (R03991, EC 2.3.1.16). Catalysed by acetyl-CoA acyltransferase 2: yip2 (135950087); acetyl-CoA acyltransferase: Mtpbeta (135962453).
(5) Tetradecanoyl-CoA <=> trans-Tetradec-2-enoyl-CoA. Tetradecanoyl-CoA + FAD <=> trans-Tetradec-2-enoyl-CoA + FADH2 (R03990, EC 1.3.3.6, 1.3.8.7, 1.3.8.9). Catalysed by acyl-CoA oxidase: 135961888, ACOX1; acyl-CoA dehydrogenase: Mcad; very long chain acyl-CoA dehydrogenase: 135949473, 135949474, 135949475.
(6) trans-Tetradec-2-enoyl-CoA <=> (S)-3-Hydroxytetradecanoyl-CoA. (S)-3-Hydroxytetradecanoyl-CoA <=> trans-Tetradec-2-enoyl-CoA + H2O (R04740, EC 4.2.1.17). Catalysed by enoyl-CoA hydratase: 135960618, Echs1; enoyl-CoA hydratase / long-chain 3-hydroxyacyl-CoA dehydrogenase: Mtpalpha.
(7) (S)-3-Hydroxytetradecanoyl-CoA <=> 3-Oxotetradecanoyl-CoA. (S)-3-Hydroxytetradecanoyl-CoA + NAD+ <=> 3-Oxotetradecanoyl-CoA + NADH (R04739, EC 1.1.1.211). Catalysed by enoyl-CoA hydratase / long-chain 3-hydroxyacyl-CoA dehydrogenase: Mtpalpha.
(8) 3-Oxotetradecanoyl-CoA <=> Lauroyl-CoA + Acetyl-CoA. Lauroyl-CoA + Acetyl-CoA <=> CoA + 3-Oxotetradecanoyl-CoA (R03858, EC 2.3.1.16). Catalysed by acetyl-CoA acyltransferase 2: yip2; acetyl-CoA acyltransferase: Mtpbeta.
(9) Lauroyl-CoA <=> 2-trans-Dodecenoyl-CoA. Lauroyl-CoA + FAD <=> 2-trans-Dodecenoyl-CoA + FADH2 (R03857, EC 1.3.3.6, 1.3.8.7). Catalysed by acyl-CoA oxidase: 135961888, ACOX1; acyl-CoA dehydrogenase: Mcad.
(10) 2-trans-Dodecenoyl-CoA <=> (S)-3-Hydroxydodecanoyl-CoA. (S)-3-Hydroxydodecanoyl-CoA <=> 2-trans-Dodecenoyl-CoA + H2O (R04170, EC 4.2.1.17). Catalysed by enoyl-CoA hydratase: 135960618, Echs1; enoyl-CoA hydratase / long-chain 3-hydroxyacyl-CoA dehydrogenase: Mtpalpha.
(11) (S)-3-Hydroxydodecanoyl-CoA <=> 3-Oxododecanoyl-CoA. (S)-3-Hydroxydodecanoyl-CoA + NAD+ <=> 3-Oxododecanoyl-CoA + NADH + H+ (R04741, EC 1.1.1.211). Catalysed by enoyl-CoA hydratase / long-chain 3-hydroxyacyl-CoA dehydrogenase: Mtpalpha.
(12) 3-Oxododecanoyl-CoA <=> Decanoyl-CoA + Acetyl-CoA. Decanoyl-CoA + Acetyl-CoA <=> CoA + 3-Oxododecanoyl-CoA (R04742, EC 2.3.1.16). Catalysed by acetyl-CoA acyltransferase 2: yip2; acetyl-CoA acyltransferase: Mtpbeta.
(13) Decanoyl-CoA <=> trans-Dec-2-enoyl-CoA. Decanoyl-CoA + FAD <=> trans-Dec-2-enoyl-CoA + FADH2 (R04754, EC 1.3.3.6, 1.3.8.7). Catalysed by acyl-CoA oxidase: 135961888, ACOX1; acyl-CoA dehydrogenase: Mcad.
(14) trans-Dec-2-enoyl-CoA <=> (S)-Hydroxydecanoyl-CoA. (S)-Hydroxydecanoyl-CoA <=> trans-Dec-2-enoyl-CoA + H2O (R04744, EC 4.2.1.17). Catalysed by enoyl-CoA hydratase: 135960618, Echs1; enoyl-CoA hydratase / long-chain 3-hydroxyacyl-CoA dehydrogenase: Mtpalpha.
(15) (S)-Hydroxydecanoyl-CoA <=> 3-Oxodecanoyl-CoA. (S)-Hydroxydecanoyl-CoA + NAD+ <=> 3-Oxodecanoyl-CoA + NADH + H+ (R04743, EC 1.1.1.211). Catalysed by enoyl-CoA hydratase / long-chain 3-hydroxyacyl-CoA dehydrogenase: Mtpalpha.
(16) 3-Oxodecanoyl-CoA <=> Octanoyl-CoA + Acetyl-CoA. Octanoyl-CoA + Acetyl-CoA <=> CoA + 3-Oxodecanoyl-CoA (R03778, EC 2.3.1.16). Catalysed by acetyl-CoA acyltransferase 2: yip2; acetyl-CoA acyltransferase: Mtpbeta.
(17) Octanoyl-CoA <=> trans-Oct-2-enoyl-CoA. Octanoyl-CoA + FAD <=> trans-Oct-2-enoyl-CoA + FADH2 (R03777, EC 1.3.3.6, 1.3.8.7). Catalysed by acyl-CoA oxidase: 135961888, ACOX1; acyl-CoA dehydrogenase: Mcad.
(18) trans-Oct-2-enoyl-CoA <=> (S)-3-Hydroxyoctanoyl-CoA. (S)-3-Hydroxyoctanoyl-CoA <=> trans-Oct-2-enoyl-CoA + H2O (R04746, EC 4.2.1.17). Catalysed by enoyl-CoA hydratase: 135960618, Echs1; enoyl-CoA hydratase / long-chain 3-hydroxyacyl-CoA dehydrogenase: Mtpalpha.
(19) (S)-3-Hydroxyoctanoyl-CoA <=> 3-Oxooctanoyl-CoA. (S)-3-Hydroxyoctanoyl-CoA + NAD+ <=> 3-Oxooctanoyl-CoA + NADH + H+ (R04745, EC 1.1.1.211). Catalysed by enoyl-CoA hydratase / long-chain 3-hydroxyacyl-CoA dehydrogenase: Mtpalpha.
(20) 3-Oxooctanoyl-CoA <=> Hexanoyl-CoA + Acetyl-CoA. Hexanoyl-CoA + Acetyl-CoA <=> CoA + 3-Oxooctanoyl-CoA (R04747, EC 2.3.1.16). Catalysed by acetyl-CoA acyltransferase 2: yip2; acetyl-CoA acyltransferase: Mtpbeta.
(21) Hexanoyl-CoA <=> trans-Hex-2-enoyl-CoA. Hexanoyl-CoA + FAD <=> trans-Hex-2-enoyl-CoA + FADH2 (R04751, EC 1.3.3.6, 1.3.8.1, 1.3.8.5, 1.3.8.7). Catalysed by acyl-CoA oxidase: 135961888, ACOX1; butyryl-CoA dehydrogenase: Arc42 (135953739); acyl-CoA dehydrogenase: Mcad; short-chain 2-methylacyl-CoA dehydrogenase: 135953876.
(22) trans-Hex-2-enoyl-CoA <=> (S)-Hydroxyhexanoyl-CoA. (S)-Hydroxyhexanoyl-CoA <=> trans-Hex-2-enoyl-CoA + H2O (R04749, EC 4.2.1.17). Catalysed by enoyl-CoA hydratase: 135960618, Echs1; enoyl-CoA hydratase / long-chain 3-hydroxyacyl-CoA dehydrogenase: Mtpalpha.
(23) (S)-Hydroxyhexanoyl-CoA <=> 3-Oxohexanoyl-CoA. (S)-Hydroxyhexanoyl-CoA + NAD+ <=> 3-Oxohexanoyl-CoA + NADH + H+ (R04748, EC 1.1.1.211). Catalysed by enoyl-CoA hydratase / long-chain 3-hydroxyacyl-CoA dehydrogenase: Mtpalpha.
(24) 3-Oxohexanoyl-CoA <=> Butanoyl-CoA + Acetyl-CoA. Acetyl-CoA + Butanoyl-CoA <=> CoA + 3-Oxohexanoyl-CoA (R01177, EC 2.3.1.16, 2.3.1.9). Catalysed by acetyl-CoA C-acetyltransferase: Acat2 (135953374), Acat1 (135956594); acetyl-CoA acyltransferase 2: yip2; acetyl-CoA acyltransferase: Mtpbeta.
(25) Butanoyl-CoA <=> Crotonoyl-CoA. Butanoyl-CoA + FAD <=> FADH2 + Crotonoyl-CoA (R01175, EC 1.3.3.6, 1.3.8.1, 1.3.8.7). Catalysed by acyl-CoA oxidase: 135961888, ACOX1; butyryl-CoA dehydrogenase: Arc42; acyl-CoA dehydrogenase: Mcad; short-chain 2-methylacyl-CoA dehydrogenase: 135953876.
(26) Crotonoyl-CoA <=> (S)-3-Hydroxybutanoyl-CoA. (S)-3-Hydroxybutanoyl-CoA <=> Crotonoyl-CoA + H2O (R03026, EC 4.2.1.17). Catalysed by enoyl-CoA hydratase: 135960618, Echs1; enoyl-CoA hydratase / long-chain 3-hydroxyacyl-CoA dehydrogenase: Mtpalpha.
(27) (S)-3-Hydroxybutanoyl-CoA <=> Acetoacetyl-CoA. Reaction R01975.
(28) Acetoacetyl-CoA <=> Acetyl-CoA. 2 Acetyl-CoA <=> CoA + Acetoacetyl-CoA (R00238, EC 2.3.1.16, 2.3.1.9). Catalysed by acetyl-CoA C-acetyltransferase: Acat2, Acat1; acetyl-CoA acyltransferase 2: yip2; acetyl-CoA acyltransferase: Mtpbeta.

Fatty acid elongation in mitochondria (module M00085, complete in this genome)
(1) Acyl-CoA + Acetyl-CoA => 3-Oxoacyl-CoA. Acyl-CoA + Acetyl-CoA <=> CoA + 3-Oxoacyl-CoA (R00391, EC 2.3.1.16). Catalysed by acetyl-CoA acyltransferase 2: yip2; acetyl-CoA acyltransferase: Mtpbeta.
(2) 3-Oxoacyl-CoA => (3S)-3-Hydroxyacyl-CoA. (3S)-3-Hydroxyacyl-CoA + NAD+ <=> 3-Oxoacyl-CoA + NADH + H+ (R01778, EC 1.1.1.211). Catalysed by enoyl-CoA hydratase / long-chain 3-hydroxyacyl-CoA dehydrogenase: Mtpalpha.
(3) (3S)-3-Hydroxyacyl-CoA => trans-2,3-Dehydroacyl-CoA. (3S)-3-Hydroxyacyl-CoA <=> trans-2,3-Dehydroacyl-CoA + H2O (R02685, EC 4.2.1.17). Catalysed by enoyl-CoA hydratase: 135960618, Echs1; enoyl-CoA hydratase / long-chain 3-hydroxyacyl-CoA dehydrogenase: Mtpalpha.
(4) trans-2,3-Dehydroacyl-CoA => Acyl-CoA. Acyl-CoA + NADP+ <=> trans-2,3-Dehydroacyl-CoA + NADPH + H+ (R07162, EC 1.3.1.38). Catalysed by mitochondrial enoyl-[acyl-carrier protein] reductase / trans-2-enoyl-CoA reductase: 135961127, 135961604.
(5) From the substrate of step 1: Butanoyl-CoA + Acetyl-CoA <=> 3-Oxohexanoyl-CoA. Reaction R01177 (Acat2, Acat1, yip2, Mtpbeta), as in step 24 of module M00087.
(6) 3-Oxohexanoyl-CoA <=> (S)-Hydroxyhexanoyl-CoA. Reaction R04748 (Mtpalpha), as in step 23 of module M00087.
(7) (S)-Hydroxyhexanoyl-CoA <=> trans-Hex-2-enoyl-CoA. Reaction R04749 (135960618, Echs1, Mtpalpha), as in step 22 of module M00087.
(8) trans-Hex-2-enoyl-CoA <=> Hexanoyl-CoA. trans-Hex-2-enoyl-CoA + NADPH + H+ <=> Hexanoyl-CoA + NADP+ (R06985, EC 1.3.1.38). Catalysed by mitochondrial enoyl-[acyl-carrier protein] reductase / trans-2-enoyl-CoA reductase: 135961127, 135961604.
(9) Hexanoyl-CoA + Acetyl-CoA <=> 3-Oxooctanoyl-CoA. Reaction R04747 (yip2, Mtpbeta), as in step 20 of module M00087.
(10) 3-Oxooctanoyl-CoA <=> (S)-3-Hydroxyoctanoyl-CoA. Reaction R04745 (Mtpalpha), as in step 19 of module M00087.
(11) (S)-3-Hydroxyoctanoyl-CoA <=> trans-Oct-2-enoyl-CoA. Reaction R04746 (135960618, Echs1, Mtpalpha), as in step 18 of module M00087.
(12) trans-Oct-2-enoyl-CoA <=> Octanoyl-CoA. Octanoyl-CoA + NADP+ <=> trans-Oct-2-enoyl-CoA + NADPH + H+ (R03776, EC 1.3.1.38). Catalysed by mitochondrial enoyl-[acyl-carrier protein] reductase / trans-2-enoyl-CoA reductase: 135961127, 135961604.
(13) Octanoyl-CoA + Acetyl-CoA <=> 3-Oxodecanoyl-CoA. Reaction R03778 (yip2, Mtpbeta), as in step 16 of module M00087.
(14) 3-Oxodecanoyl-CoA <=> (S)-Hydroxydecanoyl-CoA. Reaction R04743 (Mtpalpha), as in step 15 of module M00087.
(15) (S)-Hydroxydecanoyl-CoA <=> trans-Dec-2-enoyl-CoA. Reaction R04744 (135960618, Echs1, Mtpalpha), as in step 14 of module M00087.
(16) trans-Dec-2-enoyl-CoA <=> Decanoyl-CoA. Decanoyl-CoA + NADP+ <=> trans-Dec-2-enoyl-CoA + NADPH + H+ (R04753, EC 1.3.1.38). Catalysed by mitochondrial enoyl-[acyl-carrier protein] reductase / trans-2-enoyl-CoA reductase: 135961127, 135961604.
(17) Decanoyl-CoA + Acetyl-CoA <=> 3-Oxododecanoyl-CoA. Reaction R04742 (yip2, Mtpbeta), as in step 12 of module M00087.
(18) 3-Oxododecanoyl-CoA <=> (S)-3-Hydroxydodecanoyl-CoA. Reaction R04741 (Mtpalpha), as in step 11 of module M00087.
(19) (S)-3-Hydroxydodecanoyl-CoA <=> 2-trans-Dodecenoyl-CoA. Reaction R04170 (135960618, Echs1, Mtpalpha), as in step 10 of module M00087.
(20) 2-trans-Dodecenoyl-CoA <=> Lauroyl-CoA. Lauroyl-CoA + NADP+ <=> 2-trans-Dodecenoyl-CoA + NADPH + H+ (R03856, EC 1.3.1.38). Catalysed by mitochondrial enoyl-[acyl-carrier protein] reductase / trans-2-enoyl-CoA reductase: 135961127, 135961604.
(21) Lauroyl-CoA + Acetyl-CoA <=> 3-Oxotetradecanoyl-CoA. Reaction R03858 (yip2, Mtpbeta), as in step 8 of module M00087.
(22) 3-Oxotetradecanoyl-CoA <=> (S)-3-Hydroxytetradecanoyl-CoA. Reaction R04739 (Mtpalpha), as in step 7 of module M00087.
(23) (S)-3-Hydroxytetradecanoyl-CoA <=> trans-Tetradec-2-enoyl-CoA. Reaction R04740 (135960618, Echs1, Mtpalpha), as in step 6 of module M00087.
(24) trans-Tetradec-2-enoyl-CoA <=> Tetradecanoyl-CoA. Tetradecanoyl-CoA + NADP+ <=> trans-Tetradec-2-enoyl-CoA + NADPH + H+ (R03989, EC 1.3.1.38). Catalysed by mitochondrial enoyl-[acyl-carrier protein] reductase / trans-2-enoyl-CoA reductase: 135961127, 135961604.
(25) Tetradecanoyl-CoA + Acetyl-CoA <=> 3-Oxopalmitoyl-CoA. Reaction R03991 (yip2, Mtpbeta), as in step 4 of module M00087.
(26) 3-Oxopalmitoyl-CoA <=> (S)-3-Hydroxyhexadecanoyl-CoA. Reaction R04737 (Mtpalpha), as in step 3 of module M00087.
(27) (S)-3-Hydroxyhexadecanoyl-CoA <=> trans-Hexadec-2-enoyl-CoA. Reaction R04738 (135960618, Echs1, Mtpalpha), as in step 2 of module M00087.
(28) trans-Hexadec-2-enoyl-CoA <=> Palmitoyl-CoA. Palmitoyl-CoA + NADP+ <=> trans-Hexadec-2-enoyl-CoA + NADPH + H+ (R01278, EC 1.3.1.38). Catalysed by mitochondrial enoyl-[acyl-carrier protein] reductase / trans-2-enoyl-CoA reductase: 135961127, 135961604.

N-glycan precursor biosynthesis (module M00055, complete in this genome)
(1) Dolichyl phosphate <=> N-Acetyl-D-glucosaminyldiphosphodolichol. UDP-N-acetyl-alpha-D-glucosamine + Dolichyl phosphate <=> UMP + N-Acetyl-D-glucosaminyldiphosphodolichol (R05969, EC 2.7.8.15). Catalysed by UDP-N-acetylglucosamine--dolichyl-phosphate N-acetylglucosaminephosphotransferase: Alg7 (135952200).
(2) N-Acetyl-D-glucosaminyldiphosphodolichol <=> N,N'-Chitobiosyldiphosphodolichol. UDP-N-acetyl-D-glucosamine + N-Acetyl-D-glucosaminyldiphosphodolichol <=> UDP + N,N'-Chitobiosyldiphosphodolichol (R05970, EC 2.4.1.141). Catalysed by beta-1,4-N-acetylglucosaminyltransferase: Alg13 (135959571); beta-1,4-N-acetylglucosaminyltransferase: Alg14 (135957126).
(3) N,N'-Chitobiosyldiphosphodolichol <=> (GlcNAc)2 (Man)1 (PP-Dol)1. GDP-D-mannose + N,N'-Chitobiosyldiphosphodolichol <=> GDP + G00003 (R05972, EC 2.4.1.142). Catalysed by beta-1,4-mannosyltransferase: Alg1 (135949124).
(4) (GlcNAc)2 (Man)1 (PP-Dol)1 <=> (GlcNAc)2 (Man)2 (PP-Dol)1. GDP-D-mannose + G00003 <=> GDP + G00004 (R05973, EC 2.4.1.132). Catalysed by alpha-1,3/alpha-1,6-mannosyltransferase: 135950685, Alg2 (135954647).
(5) (GlcNAc)2 (Man)2 (PP-Dol)1 <=> (GlcNAc)2 (Man)3 (PP-Dol)1. GDP-D-mannose + G00004 <=> GDP + G00005 (R06238, EC 2.4.1.257). Catalysed by alpha-1,3/alpha-1,6-mannosyltransferase: 135950685, Alg2.
(6) (GlcNAc)2 (Man)3 (PP-Dol)1 <=> (GlcNAc)2 (Man)4 (PP-Dol)1. G00005 + GDP-D-mannose <=> G10526 + GDP (R06127, EC 2.4.1.131). Catalysed by alpha-1,2-mannosyltransferase: Alg11 (135953803).
(7) (GlcNAc)2 (Man)4 (PP-Dol)1 <=> (GlcNAc)2 (Man)5 (PP-Dol)1. G10526 + GDP-D-mannose <=> G00006 + GDP (R06128, EC 2.4.1.131). Catalysed by alpha-1,2-mannosyltransferase: Alg11.
(8) (GlcNAc)2 (Man)5 (PP-Dol)1 <=> (GlcNAc)2 (Man)6 (PP-Dol)1. Dolichyl phosphate D-mannose + G00006 <=> Dolichyl phosphate + G10595 (R06258, EC 2.4.1.258). Catalysed by alpha-1,3-mannosyltransferase: Alg3 (135959772).
(9) (GlcNAc)2 (Man)6 (PP-Dol)1 <=> (GlcNAc)2 (Man)7 (PP-Dol)1. Dolichyl phosphate D-mannose + G10595 <=> Dolichyl phosphate + G10596 (R06259, EC 2.4.1.259). Catalysed by alpha-1,2-mannosyltransferase: Alg9 (135958408).
(10) (GlcNAc)2 (Man)7 (PP-Dol)1 <=> (GlcNAc)2 (Man)8 (PP-Dol)1. Dolichyl phosphate D-mannose + G10596 <=> Dolichyl phosphate + G10597 (R06260, EC 2.4.1.260). Catalysed by alpha-1,6-mannosyltransferase: Alg12 (135963585).
(11) (GlcNAc)2 (Man)8 (PP-Dol)1 <=> (GlcNAc)2 (Man)9 (PP-Dol)1. Dolichyl phosphate D-mannose + G10597 <=> Dolichyl phosphate + G00007 (R06261, EC 2.4.1.261). Catalysed by alpha-1,2-mannosyltransferase: Alg9.
(12) From the substrate of step 1: Dolichyl phosphate <=> Dolichyl beta-D-glucosyl phosphate. UDP-glucose + Dolichyl phosphate <=> UDP + Dolichyl beta-D-glucosyl phosphate (R01005, EC 2.4.1.117). Catalysed by dolichyl-phosphate beta-glucosyltransferase: wol (135951798).
(13) Dolichyl beta-D-glucosyl phosphate + (GlcNAc)2 (Man)9 (PP-Dol)1 <=> (Glc)1 (GlcNAc)2 (Man)9 (PP-Dol)1. Dolichyl D-glucosyl phosphate + G00007 <=> Dolichyl phosphate + G10598 (R06262, EC 2.4.1.267). Catalysed by alpha-1,3-glucosyltransferase: gny (135951928).
(14) (Glc)1 (GlcNAc)2 (Man)9 (PP-Dol)1 <=> (Glc)2 (GlcNAc)2 (Man)9 (PP-Dol)1. Dolichyl D-glucosyl phosphate + G10598 <=> Dolichyl phosphate + G10599 (R06263, EC 2.4.1.265). Catalysed by alpha-1,3-glucosyltransferase: xit (135957679).
(15) (Glc)2 (GlcNAc)2 (Man)9 (PP-Dol)1 <=> (Glc)3 (GlcNAc)2 (Man)9 (PP-Dol)1. Dolichyl D-glucosyl phosphate + G10599 <=> Dolichyl phosphate + G00008 (R06264, EC 2.4.1.256). Catalysed by alpha-1,2-glucosyltransferase: Alg10 (135953537).

Pentose phosphate pathway (Pentose phosphate cycle) (module M00004, complete in this genome)
(1) beta-D-Glucose 6-phosphate <=> D-Glucono-1,5-lactone 6-phosphate. beta-D-Glucose 6-phosphate + NADP+ <=> D-Glucono-1,5-lactone 6-phosphate + NADPH + H+ (R02736, EC 1.1.1.363, 1.1.1.49). Catalysed by glucose-6-phosphate 1-dehydrogenase: Zw (135958839). Alternatively: beta-D-Glucose 6-phosphate + NAD+ <=> D-Glucono-1,5-lactone 6-phosphate + NADH + H+ (R10907, EC 1.1.1.363). Catalysed by glucose-6-phosphate 1-dehydrogenase: Zw.
(2) D-Glucono-1,5-lactone 6-phosphate <=> 6-Phospho-D-gluconate. D-Glucono-1,5-lactone 6-phosphate + H2O <=> 6-Phospho-D-gluconate (R02035, EC 3.1.1.31). Catalysed by 6-phosphogluconolactonase: Pgls (135960162).
(3) 6-Phospho-D-gluconate <=> D-Ribulose 5-phosphate. 6-Phospho-D-gluconate + NADP+ <=> D-Ribulose 5-phosphate + CO2 + NADPH + H+ (R01528, EC 1.1.1.44). Catalysed by 6-phosphogluconate dehydrogenase: Pgd (135958873). Alternatively: 6-Phospho-D-gluconate + NAD+ <=> D-Ribulose 5-phosphate + CO2 + NADH + H+ (R10221, EC 1.1.1.343). Catalysed by 6-phosphogluconate dehydrogenase: Pgd.
(4) D-Ribulose 5-phosphate <=> D-Xylulose 5-phosphate (R01529, EC 5.1.3.1). Catalysed by ribulose-phosphate 3-epimerase: Rpe (135960035).
(5) From the product of step 3: D-Ribulose 5-phosphate <=> D-Ribose 5-phosphate. D-Ribose 5-phosphate <=> D-Ribulose 5-phosphate (R01056, EC 5.3.1.6). Catalysed by ribose 5-phosphate isomerase A: Rpi (135961605).
(6) D-Ribose 5-phosphate + D-Xylulose 5-phosphate <=> Sedoheptulose 7-phosphate + D-Glyceraldehyde 3-phosphate. Sedoheptulose 7-phosphate + D-Glyceraldehyde 3-phosphate <=> D-Ribose 5-phosphate + D-Xylulose 5-phosphate (R01641, EC 2.2.1.1). Catalysed by transketolase: 135958927.
(7) Sedoheptulose 7-phosphate + D-Glyceraldehyde 3-phosphate <=> D-Erythrose 4-phosphate + D-Fructose 6-phosphate (R08575, EC 2.2.1.2). Catalysed by transaldolase: Taldo (135961610).
(8) D-Erythrose 4-phosphate + D-Xylulose 5-phosphate <=> D-Fructose 6-phosphate + D-Glyceraldehyde 3-phosphate. D-Fructose 6-phosphate + D-Glyceraldehyde 3-phosphate <=> D-Erythrose 4-phosphate + D-Xylulose 5-phosphate (R01067, EC 2.2.1.1). Catalysed by transketolase: 135958927.
(9) D-Fructose 6-phosphate <=> alpha-D-Glucose 6-phosphate. alpha-D-Glucose 6-phosphate <=> D-Fructose 6-phosphate (R13199, EC 5.3.1.9). Catalysed by glucose-6-phosphate isomerase: Pgi (135959915).
(10) alpha-D-Glucose 6-phosphate <=> beta-D-Glucose 6-phosphate (R02739, EC 5.1.3.15, 5.3.1.9). Catalysed by glucose-6-phosphate 1-epimerase: 135952680; glucose-6-phosphate isomerase: Pgi.

Glycolysis (Embden-Meyerhof pathway), glucose => pyruvate (module M00001, complete in this genome)
(1) alpha-D-Glucose <=> alpha-D-Glucose 6-phosphate. ATP + alpha-D-Glucose <=> ADP + alpha-D-Glucose 6-phosphate (R01786, EC 2.7.1.1). Catalysed by hexokinase: 135949037, Hex-C (135959945), 135963693. Alternatively: alpha-D-Glucose + ADP <=> alpha-D-Glucose 6-phosphate + AMP (R09085, EC 2.7.1.147). Catalysed by ADP-dependent glucokinase: 135953449.
(2) alpha-D-Glucose 6-phosphate <=> D-Fructose 6-phosphate. Reaction R13199 (Pgi), as in step 9 of module M00004.
(3) D-Fructose 6-phosphate <=> D-Fructose 1,6-bisphosphate. ATP + D-Fructose 6-phosphate <=> ADP + D-Fructose 1,6-bisphosphate (R00756, EC 2.7.1.11). Catalysed by 6-phosphofructokinase 1: Pfk (135962130).
(4) D-Fructose 1,6-bisphosphate <=> Glycerone phosphate + D-Glyceraldehyde 3-phosphate (R01068, EC 4.1.2.13). Catalysed by fructose-bisphosphate aldolase, class I: Ald1 (135949241).
(5) Glycerone phosphate <=> D-Glyceraldehyde 3-phosphate. D-Glyceraldehyde 3-phosphate <=> Glycerone phosphate (R01015, EC 5.3.1.1). Catalysed by triosephosphate isomerase (TIM): Tpi (135963481).
(6) D-Glyceraldehyde 3-phosphate <=> 3-Phospho-D-glyceroyl phosphate. D-Glyceraldehyde 3-phosphate + Orthophosphate + NAD+ <=> 3-Phospho-D-glyceroyl phosphate + NADH + H+ (R01061, EC 1.2.1.12). Catalysed by glyceraldehyde 3-phosphate dehydrogenase (phosphorylating): Gapdh2 (135957230), 135961834.
(7) 3-Phospho-D-glyceroyl phosphate <=> 3-Phospho-D-glycerate. ATP + 3-Phospho-D-glycerate <=> ADP + 3-Phospho-D-glyceroyl phosphate (R01512, EC 2.7.2.3). Catalysed by phosphoglycerate kinase: 135951173.
(8) 3-Phospho-D-glycerate <=> 2-Phospho-D-glycerate. 2-Phospho-D-glycerate <=> 3-Phospho-D-glycerate (R01518, EC 5.4.2.11). Catalysed by 2,3-bisphosphoglycerate-dependent phosphoglycerate mutase: Pglym78 (135948746), 135964151.
(9) 2-Phospho-D-glycerate <=> Phosphoenolpyruvate. 2-Phospho-D-glycerate <=> Phosphoenolpyruvate + H2O (R00658, EC 4.2.1.11). Catalysed by enolase 1/2/3: Eno (135949976).
(10) Phosphoenolpyruvate <=> Pyruvate. ATP + Pyruvate <=> ADP + Phosphoenolpyruvate (R00200, EC 2.7.1.40). Catalysed by pyruvate kinase: 135948740.

De novo purine biosynthesis, PRPP + glutamine => IMP (module M00048, complete in this genome)
(1) 5-Phospho-alpha-D-ribose 1-diphosphate + L-Glutamine <=> 5-Phosphoribosylamine. 5-Phosphoribosylamine + Diphosphate + L-Glutamate <=> L-Glutamine + 5-Phospho-alpha-D-ribose 1-diphosphate + H2O (R01072, EC 2.4.2.14). Catalysed by amidophosphoribosyltransferase: Prat2 (135953893), Prat (135961414).
(2) 5-Phosphoribosylamine <=> 5'-Phosphoribosylglycinamide. ATP + 5-Phosphoribosylamine + Glycine <=> ADP + Orthophosphate + 5'-Phosphoribosylglycinamide (R04144, EC 6.3.4.13). Catalysed by phosphoribosylamine--glycine ligase / phosphoribosylglycinamide formyltransferase / phosphoribosylformylglycinamidine cyclo-ligase: Gart (135952250).
(3) 5'-Phosphoribosylglycinamide <=> 5'-Phosphoribosyl-N-formylglycinamide. 10-Formyltetrahydrofolate + 5'-Phosphoribosylglycinamide <=> Tetrahydrofolate + 5'-Phosphoribosyl-N-formylglycinamide (R04325, EC 2.1.2.2). Catalysed by phosphoribosylamine--glycine ligase / phosphoribosylglycinamide formyltransferase / phosphoribosylformylglycinamidine cyclo-ligase: Gart.
(4) 5'-Phosphoribosyl-N-formylglycinamide <=> 2-(Formamido)-N1-(5'-phosphoribosyl)acetamidine. ATP + 5'-Phosphoribosyl-N-formylglycinamide + L-Glutamine + H2O <=> ADP + Orthophosphate + 2-(Formamido)-N1-(5'-phosphoribosyl)acetamidine + L-Glutamate (R04463, EC 6.3.5.3). Catalysed by phosphoribosylformylglycinamidine synthase: Pfas (135951870).
(5) 2-(Formamido)-N1-(5'-phosphoribosyl)acetamidine <=> Aminoimidazole ribotide. ATP + 2-(Formamido)-N1-(5'-phosphoribosyl)acetamidine <=> ADP + Orthophosphate + Aminoimidazole ribotide (R04208, EC 6.3.3.1). Catalysed by phosphoribosylamine--glycine ligase / phosphoribosylglycinamide formyltransferase / phosphoribosylformylglycinamidine cyclo-ligase: Gart.
(6) Aminoimidazole ribotide <=> 5-Carboxyamino-1-(5-phospho-D-ribosyl)imidazole. Reaction R07404.
(7) 5-Carboxyamino-1-(5-phospho-D-ribosyl)imidazole <=> 1-(5-Phospho-D-ribosyl)-5-amino-4-imidazolecarboxylate. Reaction R07405.
- Alternative to steps 6-7: Aminoimidazole ribotide <=> 1-(5-Phospho-D-ribosyl)-5-amino-4-imidazolecarboxylate. 1-(5-Phospho-D-ribosyl)-5-amino-4-imidazolecarboxylate <=> Aminoimidazole ribotide + CO2 (R04209, EC 4.1.1.21). Catalysed by phosphoribosylaminoimidazole carboxylase / phosphoribosylaminoimidazole-succinocarboxamide synthase: Paics (135956897).
(8) 1-(5-Phospho-D-ribosyl)-5-amino-4-imidazolecarboxylate <=> 1-(5'-Phosphoribosyl)-5-amino-4-(N-succinocarboxamide)-imidazole. ATP + 1-(5-Phospho-D-ribosyl)-5-amino-4-imidazolecarboxylate + L-Aspartate <=> ADP + Orthophosphate + 1-(5'-Phosphoribosyl)-5-amino-4-(N-succinocarboxamide)-imidazole (R04591, EC 6.3.2.6). Catalysed by phosphoribosylaminoimidazole carboxylase / phosphoribosylaminoimidazole-succinocarboxamide synthase: Paics.
